Cardiolipin Biosynthesis CL(20:3(11Z,14Z,17Z)/14:0/20:2(11Z,14Z)/22:5(4Z,7Z,10Z,13Z,16Z)) (SMP0229084)

Organism: Homo sapiens
Category: Metabolite Pathway / Metabolic

Summary
Cardiolipin (CL) is an important component of the inner mitochondrial membrane where it constitutes about 20% of the total lipid composition. It is essential for the optimal function of numerous enzymes that are involved in mitochondrial energy metabolism (Wikipedia). Cardiolipin biosynthesis occurs mainly in the mitochondria, but there also exists an alternative synthesis route for CDP-diacylglycerol that takes place in the endoplasmic reticulum. This second route may supplement this pathway. All membrane-localized enzymes are coloured dark green in the image. First, dihydroxyacetone phosphate (or glycerone phosphate) from glycolysis is used by the cytosolic enzyme glycerol-3-phosphate dehydrogenase [NAD(+)] to synthesize sn-glycerol 3-phosphate. Second, the mitochondrial outer membrane enzyme glycerol-3-phosphate acyltransferase esterifies an acyl-group to the sn-1 position of sn-glycerol 3-phosphate to form 1-acyl-sn-glycerol 3-phosphate (lysophosphatidic acid or LPA). Third, the enzyme 1-acyl-sn-glycerol-3-phosphate acyltransferase converts LPA into phosphatidic acid (PA or 1,2-diacyl-sn-glycerol 3-phosphate) by esterifying an acyl-group to the sn-2 position of the glycerol backbone. PA is then transferred to the inner mitochondrial membrane to continue cardiolipin synthesis. Fourth, magnesium-dependent phosphatidate cytidylyltransferase catalyzes the conversion of PA into CDP-diacylglycerol. Fifth, CDP-diacylglycerol--glycerol-3-phosphate 3-phosphatidyltransferase synthesizes phosphatidylglycerophosphate (PGP). Sixth, phosphatidylglycerophosphatase and protein-tyrosine phosphatase dephosphorylates PGP to form phosphatidylglycerol (PG). Last, cardiolipin synthase catalyzes the synthesis of cardiolipin by transferring a phosphatidyl group from a second CDP-diacylglycerol to PG. It requires a divalent metal cation cofactor.

Proteins
Glycerol-3-phosphate dehydrogenase [NAD(+)], cytoplasmic (GPD1, P21695); 1-Acyl-sn-glycerol-3-phosphate acyltransferase epsilon (AGPAT5, Q9NUQ2); Phosphatidate cytidylyltransferase 2 (CDS2, O95674); CDP-diacylglycerol--glycerol-3-phosphate 3-phosphatidyltransferase, mitochondrial (PGS1, Q32NB8); Phosphatidylglycerophosphatase and protein-tyrosine phosphatase 1 (PTPMT1, Q8WUK0); Cardiolipin synthase (CRLS1, Q9UJA2); Glycerol-3-phosphate acyltransferase

Genes in the diagram
GPAM

Metabolites
Coenzyme A; Cytidine monophosphate; Cytidine triphosphate; Dihydroxyacetone phosphate; Eicosatrienoyl-CoA; Glycerol 3-phosphate; Hydrogen Ion; NAD; NADH; PG(16:0/16:0); Phosphate; Pyrophosphate; Tetradecanoyl-CoA ; Water

Reactions among these elements
1. Dihydroxyacetone phosphate + NADH => Glycerol 3-phosphate + NAD; catalyst: Glycerol-3-phosphate dehydrogenase [NAD(+)], cytoplasmic (GPD1)

References
PMID 16678169, PMID 21173190, PMID 22409430, PMID 16460752, PMID 24549054, PMID 7772607, PMID 14702039, PMID 17974005